De Novo Triacylglycerol Biosynthesis TG(20:0/14:0/21:0) (SMP0108271, PW109313)

Organism: Bos taurus
Category: Metabolite Pathway / Metabolic
Propagated by homology from SMP0026174

Summary:
A triglyceride (TG, triacylglycerol, TAG, or triacylglyceride) is an ester derived from glycerol and three fatty acids. Triglycerides are the main constituents of body fat in humans and other animals, as well as vegetable fat. They are also present in the blood to enable the bidirectional transference of adipose fat and blood glucose from the liver, and are a major component of human skin oils (Wikipedia). De novo biosynthesis of triglycerides is also known as the phosphatidic acid pathway, and it is mainly associated with the liver and adipose tissue. All membrane-localized enzymes are coloured dark green in the image. First, dihydroxyacetone phosphate (or glycerone phosphate) from glycolysis is used by the cytosolic enzyme glycerol-3-phosphate dehydrogenase [NAD(+)] to synthesize sn-glycerol 3-phosphate. Second, the mitochondrial outer membrane enzyme glycerol-3-phosphate acyltransferase esterifies an acyl-group to the sn-1 position of sn-glycerol 3-phosphate to form 1-acyl-sn-glycerol 3-phosphate (lysophosphatidic acid or LPA). The next three steps are localized to the endoplasmic reticulum membrane. The enzyme 1-acyl-sn-glycerol-3-phosphate acyltransferase converts LPA into phosphatidic acid (1,2-diacyl-sn-glycerol 3-phosphate) by esterifying an acyl-group to the sn-2 position of the glycerol backbone. Next, magnesium-dependent phosphatidate phosphatase catalyzes the conversion of phosphatidic acid into diacylglycerol. Last, the enzyme diacylglycerol O-acyltransferase synthesizes triacylglycerol from diacylglycerol and a fatty acyl-CoA.

Steps:
1. NADH + Dihydroxyacetone phosphate + Hydrogen Ion => NAD + Glycerol 3-phosphate; catalysed by Glycerol-3-phosphate dehydrogenase [NAD(+)], cytoplasmic (GPD1)
2. Eicosanoyl-CoA + Glycerol 3-phosphate => Coenzyme A + LPA(20:0/0:0); catalysed by Dihydroxyacetone phosphate acyltransferase (GNPAT)
3. Transport: LPA(20:0/0:0) [Mitochondrial Outer Membrane] => LPA(20:0/0:0) [Endoplasmic Reticulum Membrane]
4. LPA(20:0/0:0) + Tetradecanoyl-CoA => Coenzyme A + PA(20:0/14:0); catalysed by 1-acyl-sn-glycerol-3-phosphate acyltransferase alpha (AGPAT1)
5. Water + PA(20:0/14:0) => DG(20:0/14:0/0:0) + Phosphate; catalysed by Lipin 1 (LPIN1)
6. Heneicosanoyl-CoA + DG(20:0/14:0/0:0) => Coenzyme A + TG(20:0/14:0/21:0); catalysed by Diacylglycerol O-acyltransferase 1 (DGAT1)

Linked pathways:
Glycolysis via Dihydroxyacetone phosphate

Proteins:
Glycerol-3-phosphate dehydrogenase [NAD(+)], cytoplasmic (GPD1, Q5EA88); Dihydroxyacetone phosphate acyltransferase (GNPAT, A4IF87); Lipin 1 (LPIN1, E1BPE8); Diacylglycerol O-acyltransferase 1 (DGAT1, Q8MK44); 1-acyl-sn-glycerol-3-phosphate acyltransferase alpha (AGPAT1, Q95JH2)

Metabolites:
Coenzyme A; DG(20:0/14:0/0:0); Dihydroxyacetone phosphate; Eicosanoyl-CoA; Glycerol 3-phosphate; Heneicosanoyl-CoA; Hydrogen Ion; LPA(20:0/0:0); NAD; NADH; PA(20:0/14:0); Phosphate; TG(20:0/14:0/21:0); Tetradecanoyl-CoA; Water

References:
PMID 8944226, PMID 16305752, PMID 11860120, PMID 19393038, PMID 11827942, PMID 12077321